One subsystem of Gut microbiome atlas model msp_1456c, a genome-scale metabolic model of Porphyromonas endodontalis (metagenomic species pangenome msp_1456c): 13 reactions.
The model file names no subsystems; reactions are grouped by the subsystem or pathway that their identifiers have in BiGG, VMH, KEGG or MetaCyc, so a group may be only a fragment of its pathway.

1. (R)-Mevalonate:NAD+ oxidoreductase (CoA-acetylating), EC 1.1.1.88
   2 NAD + CoA + Mevalonic acid <-> 2 NADH + 2 H+ + HMG-CoA  (cytosol)

2. ATP:(R)-5-phosphomevalonate phosphotransferase, EC 2.7.4.2
   ATP + 5-phosphomevalonate <-> ADP + 5-diphosphomevalonate  (cytosol)

3. ATP:(R)-5-diphosphomevalonate carboxy-lyase (dehydrating), EC 4.1.1.33
   ATP + 5-diphosphomevalonate -> ADP + Phosphate + CO2 + Isopentenyldiphosphate  (cytosol)

4. Isopentenyl-diphosphate delta3-delta2-isomerase, EC 5.3.3.2
   Isopentenyldiphosphate <-> DMAPP  (cytosol)

5. Dimethylallyl-diphosphate:isopentenyl-diphosphate, EC 2.5.1.1, 2.5.1.10, 2.5.1.29
   Isopentenyldiphosphate + DMAPP -> PPi + Geranyldiphosphate  (cytosol)

6. Geranyl-diphosphate:isopentenyl-diphosphate geranyltrans-transferase, EC 2.5.1.1, 2.5.1.10, 2.5.1.29
   Isopentenyldiphosphate + Geranyldiphosphate -> PPi + Farnesyldiphosphate  (cytosol)

7. trans,trans-Farnesyl-diphosphate:isopentenyl-diphosphate, EC 2.5.1.29
   Isopentenyldiphosphate + Farnesyldiphosphate -> PPi + Geranylgeranyl diphosphate  (cytosol)

8. decaprenyl synthase, EC 2.5.1.91
   7 Isopentenyldiphosphate + Farnesyldiphosphate -> 7 PPi + all trans Decaprenyl diphosphate  (cytosol)

9. di-trans,poly-cis-Decaprenyl-diphosphate:isopentenyl-diphosphate, EC 2.5.1.31
   7 Isopentenyldiphosphate + trans,trans,cis-Geranylgeranyl diphosphate -> 7 PPi + Bactoprenyl diphosphate  (cytosol)

10. ATP: 4-(Cytidine 5'-diphospho)-2-C-methyl-D-erythritol, EC 2.7.1.148
   ATP + 4--cytidine5-diphospho-2-C-methyl-D-erythritol <-> ADP + 2-phospho-4--cytidine5-diphospho-2-C-methyl-D-erythritol  (cytosol)

11. 2-Phospho-4-(cytidine 5'-diphospho)-2-C-methyl-D-erythritol, EC 4.6.1.12
   CMP + 2-C-methyl-D-erythritol2-4-cyclodiphosphate -> 2-phospho-4--cytidine5-diphospho-2-C-methyl-D-erythritol  (cytosol)

12. 1-Deoxy-D-xylulose-5-phosphate isomeroreductase, EC 1.1.1.267
   NADP + 2-C-methyl-D-erythritol4-phosphate <-> NADPH + H+ + 1-deoxy-D-xylulose5-phosphate  (cytosol)

13. (E)-4-hydroxy-3-methylbut-2-en-1-yl-diphosphate:oxidized ferredoxinoxidoreductase (hydrating), EC 1.17.7.1
   2-C-methyl-D-erythritol2-4-cyclodiphosphate + 2 Reducedferredoxin <-> H2O + 1-Hydroxy-2-methyl-2-butenyl 4-diphosphate + 2 Oxidizedferredoxin  (cytosol)

Subsystem: Terpenoid backbone biosynthesis